One subsystem of Path2Models BMID000000140527, a genome-scale metabolic model of Corynebacterium glutamicum (strain ATCC 13032 / DSM 20300 / JCM 1318 / LMG 3730 / NCIMB 10025): 6 reactions and 2 genes.
The model assigns no subsystems; reactions are grouped by the KEGG pathway of their KEGG reaction, so a group may be only a fragment of its pathway. Arrows are two-way because the pipeline did not curate directions.

1. 4,5:9,10-diseco-3-hydroxy-5,9,17-trioxoandrosta-1(10),2-diene-4-oate hydrolase ( (2Z,4Z)-2-hydroxyhexa-2,4-dienoate-forming), EC 3.7.1.17
   H2O + 3-Hydroxy-5,9,17-trioxo-4,5:9,10-disecoandrosta-1(10),2-dien-4-oate <=> H(+) + 2-Hydroxy-cis-hex-2,4-dienoate + 9,17-dioxo-1,2,3,4,10,19-hexanorandrostan-5-oate  (intracellular)

2. 3,4-Dihydroxy-9,10-secoandrosta-1,3,5(10)-triene-9,17-dione:oxygen 4,5-oxidoreductase (decyclizing), EC 1.13.11.25
   H(+) + 3-Hydroxy-5,9,17-trioxo-4,5:9,10-disecoandrosta-1(10),2-dien-4-oate <=> 3,4-dihydroxy-9,10-secoandrosta-1,3,5(10)-triene-9,17-dione + dioxygen  (intracellular)

3. 3-hydroxy-9,10-secoandrosta-1,3,5(10)-triene-9,17-dione,FMNH2:oxygen oxidoreductase, EC 1.14.14.12
   H(+) + H2O + 3,4-dihydroxy-9,10-secoandrosta-1,3,5(10)-triene-9,17-dione + flavin mononucleotide <=> FMNH2 + dioxygen + 3-hydroxy-9,10-secoandrosta-1,3,5(10)-triene-9,17-dione  (intracellular)

4. R09885
   3-hydroxy-9,10-secoandrosta-1,3,5(10)-triene-9,17-dione <=> 9alpha-hydroxyandrosta-1,4-diene-3,17-dione  (intracellular)

5. androsta-1,4-diene-3,17-dione,NADH:oxygen oxidoreductase (9alpha-hydroxylating), EC 1.14.13.142
   H2O + 9alpha-hydroxyandrosta-1,4-diene-3,17-dione + NAD(+) <=> H(+) + NADH(2-) + androsta-1,4-diene-3,17-dione + dioxygen  (intracellular)
   Genes: MetaCyc_GJDM_2360_MONOMER

6. androstenedione:acceptor Delta1-oxidoreductase, EC 1.3.99.4
   androstenedione + an oxidized electron acceptor <=> AH2 + androsta-1,4-diene-3,17-dione  (intracellular)
   Genes: MetaCyc_GJDM_2623_MONOMER

Genes: MetaCyc_GJDM_2623_MONOMER, MetaCyc_GJDM_2360_MONOMER

Subsystem: Steroid degradation